Pathway: alpha-Linolenic acid metabolism - Pseudomonas sp. VLB120
KEGG pathway psv00592
Organism: Pseudomonas sp. VLB120 (Prokaryotes > Bacteria > other Gammaproteobacteria > Pseudomonas)
Derived from the reference map by orthology, which does not show that the pathway is active here.
Only part of this genome's gene assignments is listed here.
Class: Metabolism > Lipid metabolism

## Reactions
- 3-Oxo-OPC8-CoA => OPC6-CoA. OPC6-CoA + Acetyl-CoA <=> CoA + 3-Oxo-OPC8-CoA (R07891, EC 2.3.1.16). Catalysed by acetyl-CoA acyltransferase: fadA (PVLB_07895), PVLB_12665.
- 3-Oxo-OPC6-CoA => OPC4-CoA. OPC4-CoA + Acetyl-CoA <=> CoA + 3-Oxo-OPC6-CoA (R07895, EC 2.3.1.16). Catalysed by acetyl-CoA acyltransferase: fadA, PVLB_12665.
- 3-Oxo-OPC4-CoA => (+)-7-Isojasmonic acid CoA. (+)-7-Isojasmonic acid CoA + Acetyl-CoA <=> CoA + 3-Oxo-OPC4-CoA (R07899, EC 2.3.1.16). Catalysed by acetyl-CoA acyltransferase: fadA, PVLB_12665.
